Cardiolipin Biosynthesis CL(18:2(9Z,12Z)/18:2(9Z,12Z)/18:0/20:3(11Z,14Z,17Z)) (SMP0217655)

Organism: Homo sapiens
Category: Metabolite Pathway / Metabolic

Description:
Cardiolipin (CL) is an important component of the inner mitochondrial membrane where it constitutes about 20% of the total lipid composition. It is essential for the optimal function of numerous enzymes that are involved in mitochondrial energy metabolism (Wikipedia). Cardiolipin biosynthesis occurs mainly in the mitochondria, but there also exists an alternative synthesis route for CDP-diacylglycerol that takes place in the endoplasmic reticulum. This second route may supplement this pathway. All membrane-localized enzymes are coloured dark green in the image. First, dihydroxyacetone phosphate (or glycerone phosphate) from glycolysis is used by the cytosolic enzyme glycerol-3-phosphate dehydrogenase [NAD(+)] to synthesize sn-glycerol 3-phosphate. Second, the mitochondrial outer membrane enzyme glycerol-3-phosphate acyltransferase esterifies an acyl-group to the sn-1 position of sn-glycerol 3-phosphate to form 1-acyl-sn-glycerol 3-phosphate (lysophosphatidic acid or LPA). Third, the enzyme 1-acyl-sn-glycerol-3-phosphate acyltransferase converts LPA into phosphatidic acid (PA or 1,2-diacyl-sn-glycerol 3-phosphate) by esterifying an acyl-group to the sn-2 position of the glycerol backbone. PA is then transferred to the inner mitochondrial membrane to continue cardiolipin synthesis. Fourth, magnesium-dependent phosphatidate cytidylyltransferase catalyzes the conversion of PA into CDP-diacylglycerol. Fifth, CDP-diacylglycerol--glycerol-3-phosphate 3-phosphatidyltransferase synthesizes phosphatidylglycerophosphate (PGP). Sixth, phosphatidylglycerophosphatase and protein-tyrosine phosphatase dephosphorylates PGP to form phosphatidylglycerol (PG). Last, cardiolipin synthase catalyzes the synthesis of cardiolipin by transferring a phosphatidyl group from a second CDP-diacylglycerol to PG. It requires a divalent metal cation cofactor.

References:
PMID 16678169, PMID 21173190, PMID 22409430, PMID 18238778, PMID 16460752, PMID 24549054, PMID 7772607, PMID 14702039, PMID 17974005